One subsystem of AGORA 1.03 Succinivibrio dextrinosolvens H5, a genome-scale metabolic model of Succinivibrio dextrinosolvens H5: 5 reactions and 4 genes.

- Acetyl-CoA + L-glutamate(1-) → N-acetyl-L-glutamate(2-) + CoA + H+ in the cytosol. N-acetylglutamate synthase (EC 2.3.1.1), encoded by g.244674.CDS.737.
- 2-acetamido-5-oxopentanoate + NADP+ + phosphate ⇌ N-acetyl-L-gamma-glutamyl phosphate(3-) + H+ + NADPH in the cytosol. N-acetyl-g-glutamyl-phosphate reductase (EC 1.2.1.38), encoded by g.244674.CDS.574.
- L-Glutamate 5-semialdehyde → 1-Pyrroline-5-carboxylate + H2O + H+ in the cytosol. L-Glutamate 5-Semialdehyde Dehydratase (Spontaneous), encoded by unknown gene.
- Carbamoyl phosphate + Ornithine ⇌ L-citrulline + H+ + phosphate in the cytosol. ornithine carbamoyltransferase (EC 2.1.3.3), encoded by g.244674.CDS.1234.
- H+ + Ornithine → CO2 + Putrescine in the cytosol. Ornithine Decarboxylase (EC 4.1.1.17), encoded by g.244674.CDS.306.

Subsystem: Urea cycle